# Streptomycin biosynthesis - Roseburia intestinalis M50/1
KEGG pathway rim00521
Organism: Roseburia intestinalis M50/1 (Prokaryotes > Bacteria > Clostridia > Roseburia)
Derived from the reference map by orthology, which does not show that the pathway is active here.
Class: Metabolism > Biosynthesis of other secondary metabolites

Streptomycin is an aminocyclitol-aminoglycoside antibiotic produced by Streptomyces griseus. Streptomycin consists of aminocyclitol (streptidine), 6-deoxyhexose (streptose), and N-methyl-L-glucosamine moieties, which are formed by independent biosynthetic pathways. All of the moieties are derived from D-glucose. The streptidine moiety is synthesized via myo-inositol, which is then oxidized at C-1 and transaminated to give scyllo-inosamine. After phosphorylation, the compound is transamidinated by arginine. The same procedure is repeated at the C-3 position. The streptose moiety is made from D-glucose via a dTDP-glucose pathway. The exact biosynthetic route for the N-methyl-L-glucosamine moiety is unknown, though the biosynthetic gene cluster have been proposed.

dTDP-L-Rha biosynthesis, Glc-1P => dTDP-L-Rha (module M00793, complete in this genome)
1. D-Glucose 1-phosphate => dTDP-glucose. dTTP + D-Glucose 1-phosphate <=> Diphosphate + dTDP-glucose (R02328, EC 2.7.7.24). Catalysed by glucose-1-phosphate thymidylyltransferase: ROI_04440.
2. dTDP-glucose => dTDP-4-oxo-6-deoxy-D-glucose. dTDP-glucose <=> dTDP-4-oxo-6-deoxy-D-glucose + H2O (R06513, EC 4.2.1.46). Catalysed by dTDP-glucose 4,6-dehydratase: ROI_04430.
3. dTDP-4-oxo-6-deoxy-D-glucose <=> dTDP-4-dehydro-beta-L-rhamnose (R06514, EC 5.1.3.13). Catalysed by dTDP-4-dehydrorhamnose 3,5-epimerase: ROI_04450, ROI_07700.
4. dTDP-4-dehydro-beta-L-rhamnose => dTDP-L-rhamnose. dTDP-L-rhamnose + NADP+ <=> dTDP-4-dehydro-beta-L-rhamnose + NADPH + H+ (R02777, EC 1.1.1.133). Catalysed by dTDP-4-dehydrorhamnose reductase: ROI_04410.

Further reactions
* D-Glucose 1-phosphate <=> D-Glucose 6-phosphate (R08639, EC 5.4.2.2). Catalysed by phosphoglucomutase: ROI_36270.
* 1D-myo-Inositol 3-phosphate => myo-Inositol. 1D-myo-Inositol 3-phosphate + H2O <=> myo-Inositol + Orthophosphate (R01187, EC 3.1.3.25). Catalysed by myo-inositol-1(or 4)-monophosphatase: ROI_37690.
* D-Glucose => D-Glucose 6-phosphate. ATP + D-Glucose <=> ADP + D-Glucose 6-phosphate (R00299, EC 2.7.1.2). Catalysed by glucokinase: ROI_01400, ROI_01310.

Compounds on the reference map, across all species
D-Glucose; D-Glucose 6-phosphate; D-Glucose 1-phosphate; myo-Inositol; Streptomycin; dTDP-4-dehydro-beta-L-rhamnose; 2,4,6/3,5-Pentahydroxycyclohexanone; dTDP-glucose; Streptidine 6-phosphate; Streptomycin 6-phosphate; 1-Amino-1-deoxy-scyllo-inositol; Dihydrostreptomycin 6-phosphate; 1-Amino-1-deoxy-scyllo-inositol 4-phosphate; 1-Guanidino-1-deoxy-scyllo-inositol 4-phosphate; 1D-1-Guanidino-3-amino-1,3-dideoxy-scyllo-inositol; dTDP-L-rhamnose; dTDP-L-dihydrostreptose; 1D-myo-Inositol 3-phosphate; 1-Guanidino-1-deoxy-scyllo-inositol; 1D-1-Guanidino-1-deoxy-3-dehydro-scyllo-inositol; O-(1->4)-alpha-L-Dihydrostreptosyl-streptidine 6-phosphate; NDP-N-methyl-L-glucosamine; N1-Amidinostreptamine 6-phosphate; dTDP-4-oxo-6-deoxy-D-glucose

Modules complete in this genome
* dTDP-L-Rha biosynthesis, Glc-1P => dTDP-L-Rha (M00793)

Related pathways
* Polyketide sugar unit biosynthesis
